Pentose phosphate pathway in Escherichia coli KTE37
Subsystem of AGORA2 Escherichia coli KTE37, a genome-scale metabolic model of Escherichia coli KTE37, version 2.01. It holds 30 reactions and 42 genes.

reaction | equation | compartment | EC | gene rule | PMID
5-dehydro-D-gluconate reductase | 5-Dehydro-D-gluconate + H+ + NADPH ⇌ D-gluconate + NADP+ | cytosol | 1.1.1.69 | - | -
Gluconate dehydratase | D-gluconate → 2-Dehydro-3-deoxy-D-gluconate + H2O | cytosol | 4.2.1.39 | WP_001571955.1 | -
gluconokinase | ATP + D-gluconate → 6-Phospho-D-gluconate + ADP + H+ | cytosol | 2.7.1.12 | (WP_000108330.1 or WG5_RS20335) or (WG5_RS20335 or WP_000108330.1) | -
6-phosphogluconate dehydratase | 6-Phospho-D-gluconate → 2-Dehydro-3-deoxy-D-gluconate 6-phosphate + H2O | cytosol | 4.2.1.12 | 1169354.3.2040_2.peg | -
2-dehydro-3-deoxy-phosphogluconate aldolase | 2-Dehydro-3-deoxy-D-gluconate 6-phosphate → Glyceraldehyde 3-phosphate + Pyruvate | cytosol | 4.1.2.14 | - | -
2-Deoxy-D-ribose-5-phosphate acetaldehyde-lyase | 2-deoxy-D-ribose 5-phosphate(2-) ⇌ Acetaldehyde + Glyceraldehyde 3-phosphate | cytosol | 4.1.2.4 | WG5_RS25570 | -
Transaldolase | Glyceraldehyde 3-phosphate + Sedoheptulose 7-phosphate ⇌ D-Erythrose 4-phosphate + D-Fructose 6-phosphate | cytosol | 2.2.1.2 | 1169354.3.118_41.peg or 1169354.3.3240_41.peg or 1169354.3.994_41.peg | -
Sedoheptulose 1,7-bisphosphate D-glyceraldehyde-3-phosphate-lyase | Sedoheptulose 1,7-bisphosphate ⇌ Dihydroxyacetone phosphate + D-Erythrose 4-phosphate | cytosol | 4.1.2.13 | WG5_RS23250 or WG5_RS05065 or WP_000440772.1 | -
Transketolase | D-Erythrose 4-phosphate + D-xylulose 5-phosphate(2-) ⇌ D-Fructose 6-phosphate + Glyceraldehyde 3-phosphate | cytosol | 2.2.1.1 | 1169354.3.3241_42.peg or 1169354.3.3782_42.peg | -
D-xylulose-5-phosphate:thiamin diphosphate glycolaldehydetransferase | H+ + Thiamine diphosphate + D-xylulose 5-phosphate(2-) ⇌ alpha,beta-Dihydroxyethyl-ThDP + Glyceraldehyde 3-phosphate | cytosol | - | WP_000006811.1 | -
Transketolase | alpha-D-Ribose 5-phosphate + D-xylulose 5-phosphate(2-) ⇌ Glyceraldehyde 3-phosphate + Sedoheptulose 7-phosphate | cytosol | 2.2.1.1 | 1169354.3.3241_42.peg or 1169354.3.3782_42.peg | -
ATPSedoheptulose 7-phosphate 1-phosphotransferase | ATP + Sedoheptulose 7-phosphate → ADP + H+ + Sedoheptulose 1,7-bisphosphate | cytosol | 2.7.1.11 | WG5_RS17675 | -
Phosphogluconate Dehydrogenase | 6-Phospho-D-gluconate + NADP+ → CO2 + NADPH + D-ribulose 5-phosphate(2-) | cytosol | 1.1.1.351, 1.1.1.44 | 1169354.3.2266_18.peg | -
Ribulose 5-Phosphate 3-Epimerase | D-ribulose 5-phosphate(2-) ⇌ D-xylulose 5-phosphate(2-) | cytosol | 5.1.3.1 | (WP_000816280.1 or WG5_RS19970 or WG5_RS20605 or WP_001572031.1) or (WG5_RS05335 or WP_001100791.1) | -
Ribose-5-Phosphate Isomerase | alpha-D-Ribose 5-phosphate ⇌ D-ribulose 5-phosphate(2-) | cytosol | 5.3.1.6 | 1169354.3.5190_40.peg | -
Deoxyribokinase | ATP + 2-deoxy-D-ribose → 2-deoxy-D-ribose 5-phosphate(2-) + ADP + H+ | cytosol | 2.7.1.15 | WP_001361088.1 or WG5_RS18500 or WP_001572147.1 | -
2-Deoxy-D-Ribose 1-Phosphate 1, 5-Phosphomutase Ec:5.4.2.7 | 2-Deoxy-D-ribose 1-phosphate ⇌ 2-deoxy-D-ribose 5-phosphate(2-) | cytosol | 5.4.2.7 | (WP_000816471.1 or WP_000090622.1 or WG5_RS25560) or WG5_RS16220 | -
glucose 6-phosphate dehydrogenase | D-Glucose 6-phosphate + NADP+ → 6-phospho-D-glucono-1,5-lactone + H+ + NADPH | cytosol | - | WG5_RS06440 or WP_000301727.1 | -
6-Phosphogluconolactonase | 6-phospho-D-glucono-1,5-lactone + H2O → 6-Phospho-D-gluconate + H+ | cytosol | 3.1.1.31 | 1169354.3.929_32.peg | -
Glucose dehydrogenase (ubiquinone-8 as acceptor), periplasmatic | D-glucose [periplasm] + H2O [periplasm] + Ubiquinone-8 [cytosol] → D-gluconate [periplasm] + H+ [periplasm] + Ubiquinol-8 [cytosol] | several | - | - | -
beta-D-Glucose:quinone 1-oxoreductase (menaquinone) | beta D-glucose + Menaquinone 8 ⇌ Gluconolactone + Menaquinol 8 | cytosol | - | 1169354.3.249_17.peg | -
beta-D-Glucose:quinone 1-oxoreductase (ubiquinone), irreversible | beta D-glucose + Ubiquinone-8 → Gluconolactone + Ubiquinol-8 | cytosol | - | 1169354.3.249_17.peg | -
ATP:Sedoheptulose 1-Phosphotransferase | Sedoheptulose + ATP ⇌ Sedoheptulose 1-phosphate + ADP + H+ | cytosol | 2.7.1.3 | WG5_RS17370 | -
L-idonate 5-dehydrogenase | 5-Dehydro-D-gluconate + H+ + NADH ⇌ L-Idonate + NAD+ | cytosol | 1.1.1.264 | - | -
Phosphopentomutase | alpha-D-Ribose 1-phosphate ⇌ alpha-D-Ribose 5-phosphate | cytosol | 5.4.2.-, 5.4.2.2, 5.4.2.7 | (WG5_RS25560 or WP_000090622.1 or WP_000816471.1) or WG5_RS16220 | -
Phosphoribosylpyrophosphate Synthetase | ATP + alpha-D-Ribose 5-phosphate ⇌ AMP + H+ + 5-Phospho-alpha-D-ribose 1-diphosphate | cytosol | 2.7.6.1 | WG5_RS04450 or WP_001298109.1 | -
Ribokinase | ATP + D-ribose → ADP + H+ + alpha-D-Ribose 5-phosphate | cytosol | 2.7.1.15 | WG5_RS18500 or WP_001361088.1 or WP_001572147.1 | -
D-Ribulokinase | ATP + D-ribulose → ADP + H+ + D-ribulose 5-phosphate(2-) | cytosol | 2.7.1.47 | (WP_001570928.1 or WG5_RS25140) or (WG5_RS05030 or WP_001195576.1) | -
L-ribulokinase (L-ribulose) | ATP + L-Ribulose → ADP + H+ + L-Ribulose 5-phosphate | cytosol | 2.7.1.16 | WP_001570928.1 or WG5_RS25140 | -
Xylulokinase | ATP + D-xylulose → ADP + H+ + D-xylulose 5-phosphate(2-) | cytosol | 2.7.1.17 | WG5_RS19570 | -

Genes: WP_001361088.1, WG5_RS18500, WP_001572147.1, WG5_RS25570, 1169354.3.2040_2.peg, WG5_RS23250, WG5_RS05065, WP_000440772.1, WG5_RS06440, WP_000301727.1, WP_001571955.1, 1169354.3.2266_18.peg, WP_000108330.1, WG5_RS20335, 1169354.3.249_17.peg, WG5_RS17370, WG5_RS17675, 1169354.3.929_32.peg, WG5_RS25560, WP_000090622.1, WP_000816471.1, WG5_RS16220, WG5_RS04450, WP_001298109.1, WP_001570928.1, WG5_RS25140, WG5_RS05030, WP_001195576.1, WP_000816280.1, WG5_RS19970, WG5_RS20605, WP_001572031.1, WG5_RS05335, WP_001100791.1, 1169354.3.5190_40.peg, 1169354.3.118_41.peg, 1169354.3.3240_41.peg, 1169354.3.994_41.peg, WP_000006811.1, 1169354.3.3241_42.peg, 1169354.3.3782_42.peg, WG5_RS19570